One subsystem of L_lactis_NZ9000 (DriesClose/Validation-PaRMMoSaHN), a genome-scale metabolic model of an organism or community that the file does not name: 19 reactions and 1 gene.

1. Succinyl-CoA:acetyl-CoA C-acyltransferase, EC 2.3.1.9, 2.3.1.16
   CoA + 3-Oxoadipyl-CoA → Acetyl-CoA + Succinyl-CoA  (cytosol)
   Genes: KDHFCO_04870

2. acetyl-CoA:propanoyl-CoA 2-C-acetyltransferase, EC 2.3.1.9, 2.3.1.16
   Acetyl-CoA + Propionyl-CoA ⇌ CoA + 2-Methylacetoacetyl-CoA  (cytosol)
   Genes: KDHFCO_04870

3. butanoyl-CoA:acetyl-CoA C-butanoyltransferase, EC 2.3.1.9, 2.3.1.16
   Acetyl-CoA + Butyryl-CoA ⇌ CoA + 3-Oxohexanoyl-CoA  (cytosol)
   Genes: KDHFCO_04870

4. Octanoyl-CoA:acetyl-CoA C-acyltransferase, EC 2.3.1.9, 2.3.1.16
   Acetyl-CoA + Octanoyl-CoA ⇌ CoA + 3-Oxodecanoyl-CoA  (cytosol)
   Genes: KDHFCO_04870

5. myristoyl-CoA:acetylCoA C-myristoyltransferase, EC 2.3.1.9, 2.3.1.16
   Acetyl-CoA + Myristoyl-CoA ⇌ CoA + 3-Oxopalmitoyl-CoA  (cytosol)
   Genes: KDHFCO_04870

6. Decanoyl-CoA:acetyl-CoA C-acyltransferase, EC 2.3.1.9, 2.3.1.16
   Acetyl-CoA + Decanoyl-CoA ⇌ CoA + 3-Oxododecanoyl-CoA  (cytosol)
   Genes: KDHFCO_04870

7. Hexanoyl-CoA:acetyl-CoA C-acyltransferase, EC 2.3.1.9, 2.3.1.16
   Acetyl-CoA + Hexanoyl-CoA ⇌ CoA + 3-Oxooctanoyl-CoA  (cytosol)
   Genes: KDHFCO_04870

8. rxn03796, EC 2.3.1.9, 2.3.1.16
   CoA + Benzoyl acetyl-CoA ⇌ H+ + Acetyl-CoA + Benzoyl-CoA  (cytosol)
   Genes: KDHFCO_04870

9. Acyl-CoA:acetyl-CoA C-acyltransferase, EC 2.3.1.9, 2.3.1.16
   Acetyl-CoA + Acyl-CoA ⇌ CoA + 3-Oxoacyl-CoA  (cytosol)
   Genes: KDHFCO_04870

10. Lauroyl-CoA:acetyl-CoA C-acyltransferase, EC 2.3.1.9, 2.3.1.16
   Acetyl-CoA + Lauroyl-CoA ⇌ CoA + 3-Oxotetradecanoyl-CoA  (cytosol)
   Genes: KDHFCO_04870

11. rxn07681, EC 2.3.1.9, 2.3.1.16
   Acetyl-CoA + OPC6-CoA ⇌ CoA + 3-Oxo-OPC8-CoA  (cytosol)
   Genes: KDHFCO_04870

12. rxn07685, EC 2.3.1.9, 2.3.1.16
   Acetyl-CoA + OPC4-CoA ⇌ CoA + 3-Oxo-OPC6-CoA  (cytosol)
   Genes: KDHFCO_04870

13. rxn07689, EC 2.3.1.9, 2.3.1.16
   Acetyl-CoA + (+)-7-Isojasmonic acid CoA ⇌ CoA + 3-Oxo-OPC4-CoA  (cytosol)
   Genes: KDHFCO_04870

14. rxn07727, EC 2.3.1.9, 2.3.1.16
   Acetyl-CoA + (4Z,7Z,10Z,13Z,16Z,19Z)-Docosahexaenoyl-CoA ⇌ CoA + (6Z,9Z,12Z,15Z,18Z,21Z)-3-Oxotetracosahexa-6,9,12,15,18,21-enoyl-CoA  (cytosol)
   Genes: KDHFCO_04870

15. rxn07743, EC 2.3.1.9, 2.3.1.16
   Acetyl-CoA + (4Z,7Z,10Z,13Z,16Z)-Docosapentaenoyl-CoA ⇌ CoA + (6Z,9Z,12Z,15Z,18Z)-3-Oxotetracosapenta-6,9,12,15,18-enoyl-CoA  (cytosol)
   Genes: KDHFCO_04870

16. 7-methyl-3-oxo-6-octenoyl-CoA:acetyl-CoA C-acyltransferase, EC 2.3.1.9, 2.3.1.16
   CoA + 7-Methyl-3-oxo-6-octenoyl-CoA ⇌ Acetyl-CoA + 5-Methylhex-4-enoyl-CoA  (cytosol)
   Genes: KDHFCO_04870

17. 3-methylcrotonyl-CoA:acetyl-CoA C-acyltransferase, EC 2.3.1.9, 2.3.1.16
   CoA + 5-Methyl-3-oxo-4-hexenoyl-CoA ⇌ H+ + Acetyl-CoA + Dimethylacryloyl-CoA  (cytosol)
   Genes: KDHFCO_04870

18. acetyl-CoA C-acyltransferase, putative / 3-ketoacyl-CoA thiolase, putative, EC 2.3.1.9, 2.3.1.16
   CoA + 3alpha,7alpha-Dihydroxy-5beta-24-oxocholestanoyl-CoA → Propionyl-CoA + Chenodeoxyglycocholoyl-CoA  (cytosol)
   Genes: KDHFCO_04870

19. 3-ketoacyl-CoA thiolase, EC 2.3.1.9, 2.3.1.16
   CoA + 3-Oxostearoyl-CoA → H+ + Acetyl-CoA + Palmitoyl-CoA  (cytosol)
   Genes: KDHFCO_04870

Subsystem: propanoate fermentation to 2-methylbutanoate